PheL2_transposed_filled_constrained (YahyaFarooqi/AntiGEM): Valine, leucine, and isoleucine metabolism
Organism: Bacillus subtilis subsp. subtilis str. 168
15 reactions and 14 genes.
The model file names no subsystems; reactions are grouped by the subsystem or pathway that their identifiers have in BiGG, VMH, KEGG or MetaCyc, so a group may be only a fragment of its pathway.

- 2 Isobutyryl-CoA + O2 => 2 2-Methylprop-2-enoyl-CoA + 2 H2O in the cytosol. Acyl CoA dehydrogenase  isobutyryl CoA (EC 1.3.99.2), encoded by ydbM or ldeJ or fadE. Closed in the default model.
- H+ + 2 Pyruvate => (S)-2-Acetolactate + CO2 in the cytosol. Acetolactate synthase (EC 2.2.1.6), encoded by (ilvB and ilvH) or alsS.
- (S)-2-Acetolactate + H+ + Nicotinamide adenine dinucleotide phosphate - reduced => (R)-2,3-Dihydroxy-3-methylbutanoate + Nicotinamide adenine dinucleotide phosphate in the cytosol. Ketol-acid reductoisomerase (2,3-dihydroxy-3-methylbutanoate) (EC 1.1.1.86, 1.1.1.383), encoded by ilvC.
- (R)-2,3-Dihydroxy-3-methylbutanoate => 3-Methyl-2-oxobutanoate + H2O in the cytosol. Dihydroxy-acid dehydratase (2,3-dihydroxy-3-methylbutanoate) (EC 4.2.1.9), encoded by ilvD.
- 3-Methyl-2-oxobutanoate + Acetyl-CoA + H2O => 3-Carboxy-3-hydroxy-4-methylpentanoate + Coenzyme A + H+ in the cytosol. 2-isopropylmalate synthase (EC 2.3.3.13), encoded by leuA.
- 3-Carboxy-3-hydroxy-4-methylpentanoate => 2-Isopropylmaleate + H2O in the cytosol. 2-isopropylmalate hydratase (EC 4.2.1.33), encoded by leuC and leuD.
- 2-Isopropylmaleate + H2O => 3-Carboxy-2-hydroxy-4-methylpentanoate in the cytosol. 3-isopropylmalate dehydratase (EC 4.2.1.33), encoded by leuC and leuD.
- 3-Carboxy-2-hydroxy-4-methylpentanoate + Nicotinamide adenine dinucleotide => 3-Carboxy-4-methyl-2-oxopentanoate + H+ + Nicotinamide adenine dinucleotide - reduced in the cytosol. 3-isopropylmalate dehydrogenase (EC 1.1.1.85), encoded by leuB.
- 3-Carboxy-4-methyl-2-oxopentanoate + H+ => 4-Methyl-2-oxopentanoate + CO2 in the cytosol. 2-Oxo-4-methyl-3-carboxypentanoate decarboxylation (EC 1.1.1.85), no gene assigned.
- 4-Methyl-2-oxopentanoate + L-Glutamate => 2-Oxoglutarate + L-Leucine in the cytosol. Leucine transaminase (EC 2.6.1.42, 2.6.1.6, 2.6.1.67), encoded by ilvK or ilvE.
- 3-Methyl-2-oxobutanoate + L-Glutamate => 2-Oxoglutarate + L-Valine in the cytosol. Valine transaminase (EC 2.6.1.42, 2.6.1.6), encoded by ilvK or ilvE.
- 2-Oxobutanoate + H+ + Pyruvate => (S)-2-Aceto-2-hydroxybutanoate + CO2 in the cytosol. 2-aceto-2-hydroxybutanoate synthase (EC 2.2.1.6), encoded by alsS or (ilvB and ilvH).
- (S)-2-Aceto-2-hydroxybutanoate + H+ + Nicotinamide adenine dinucleotide phosphate - reduced => (R)-2,3-Dihydroxy-3-methylpentanoate + Nicotinamide adenine dinucleotide phosphate in the cytosol. Ketol-acid reductoisomerase (2-Acetolactate) (EC 1.1.1.86), encoded by ilvC.
- (R)-2,3-Dihydroxy-3-methylpentanoate => (S)-3-Methyl-2-oxopentanoate + H2O in the cytosol. Dihydroxy-acid dehydratase (2,3-dihydroxy-3-methylpentanoate) (EC 4.2.1.9), encoded by ilvD.
- (S)-3-Methyl-2-oxopentanoate + L-Glutamate => 2-Oxoglutarate + L-Isoleucine in the cytosol. Isoleucine transaminase (EC 2.6.1.42), encoded by ilvE or ilvK.

Genes: ydbM, ldeJ, fadE, ilvD, ilvE, ilvK, leuB, leuA, leuC, leuD, ilvC, ilvB, ilvH, alsS